DNA replication - Bacillus cereus F837/76
KEGG pathway bcf03030
Organism: Bacillus cereus F837/76 (Prokaryotes > Bacteria > Bacilli > Bacillus)
Derived from the reference map by orthology, which does not show that the pathway is active here.
Class: Genetic Information Processing > Replication and repair

Genes
  bcf_01755: DNA ligase [K01972; EC 6.5.1.2]
  bcf_04745: Replicative DNA helicase [K02314; EC 5.6.2.3]
  bcf_27470: Replicative DNA helicase [K02314; EC 5.6.2.3]
  bcf_21345: DNA primase [K02316; EC 2.7.7.101]
  bcf_22975: DNA polymerase I [K02335; EC 2.7.7.7]
  bcf_23060: DNA polymerase III alpha subunit [K02337; EC 2.7.7.7]
  bcf_00010: DNA polymerase III beta subunit [K02338; EC 2.7.7.7]
  bcf_13165: DNA polymerase III beta subunit [K02338; EC 2.7.7.7]
  bcf_21500: DNA polymerase III delta subunit [K02340; EC 2.7.7.7]
  bcf_00190: DNA polymerase III delta prime subunit [K02341; EC 2.7.7.7]
  bcf_17915: DNA polymerase III alpha subunit [K02342; EC 2.7.7.7]
  bcf_00125: DNA polymerase III subunits gamma and tau [K02343; EC 2.7.7.7]
  bcf_10875: Single-stranded DNA-binding protein [K03111]
  bcf_27495: Single-stranded DNA-binding protein [K03111]
  bcf_08040: RNase H [K03469; EC 3.1.26.4]
  bcf_08055: hypothetical protein [K03469; EC 3.1.26.4]
  bcf_19055: Ribonuclease HII [K03470; EC 3.1.26.4]
  bcf_22800: Ribonuclease HIII [K03471; EC 3.1.26.4]
  bcf_18950: DNA polymerase III alpha subunit [K03763; EC 2.7.7.7]
  bcf_18960: DNA polymerase III alpha subunit [K03763; EC 2.7.7.7]
